1-Acyl-sn-glycero-3-phosphoglycerol (N-C14:1) metabolism (SMP0683729)

Organism: Citrobacter youngae
Category: Metabolite Pathway / Metabolic
Propagated by homology from SMP0653498

Summary
The metabolism of 1-Acyl-sn-glycero-3-phosphoethanolamine compounds represents a tightly coordinated sequence of biosynthetic and degradative processes that connect lipid metabolism with central carbon pathways such as glycolysis. The pathway typically begins with the formation of glycerol 3-phosphate, generated through the NADPH-dependent reduction of dihydroxyacetone phosphate (DHAP) by glycerol-3-phosphate dehydrogenase, linking the lipid pathway to glycolytic intermediates. This glycerol 3-phosphate then serves as a foundational scaffold for phospholipid biosynthesis. In the first acylation step, glycerol-3-phosphate acyltransferase transfers an acyl group from a corresponding acyl-CoA (such as lauroyl-, myristoyl-, or palmitoyl-CoA) to the sn-1 position, producing a lysophosphatidic acid (LysoPA) species. A second acyl chain, typically unsaturated, is added at the sn-2 position by 1-acylglycerol-3-phosphate O-acyltransferase, forming a fully acylated phosphatidic acid (PA). This PA is then activated by CDP-diglyceride synthetase using cytidine triphosphate (CTP) to yield CDP-diacylglycerol (CDP-DG), a key intermediate in the biosynthesis of phospholipids. Through the action of phosphatidylserine synthase, L-serine is incorporated to form phosphatidylserine (PS), which is subsequently decarboxylated by phosphatidylserine decarboxylase to produce phosphatidylethanolamine (PE). This PE can then undergo N-acylation of its ethanolamine headgroup, catalyzed by phospholipase A1, which transfers an additional acyl group (often saturated) from an acyl-CoA to form 1-Acyl-sn-glycero-3-phosphoethanolamine (N-acyl-PE). At this point, the N-acyl-PE molecule may function as a membrane-associated signaling or structural lipid. However, it can also be routed back into central metabolism. Glycerophosphoryl diester phosphodiesterase hydrolyzes the compound to yield 1-acyl-sn-glycerol 3-phosphate, ethanolamine, and a proton. The liberated ethanolamine is further catabolized by ethanolamine ammonia-lyase, which converts it into acetaldehyde and ammonia. Acetaldehyde is then oxidized by acetaldehyde dehydrogenase in the presence of NAD⁺ and Coenzyme A to form acetyl-CoA, a core metabolic intermediate that feeds directly into the TCA cycle or glycolysis via the acetyl-CoA.